# Valine, leucine and isoleucine degradation - Mycoplasma mycoides subsp. mycoides SC Gladysdale
KEGG pathway mmym00280
Organism: Mycoplasma mycoides subsp. mycoides SC Gladysdale (Prokaryotes > Bacteria > Mycoplasmatota > Mycoplasma)
Genes are placed on KEGG's reference pathway by orthology. The organism may not use every step.
Class: Metabolism > Amino acid metabolism

[Reactions]
- Enzyme N6-(dihydrolipoyl)lysine => Enzyme N6-(lipoyl)lysine. Enzyme N6-(dihydrolipoyl)lysine + NAD+ <=> Enzyme N6-(lipoyl)lysine + NADH + H+ (R07618, EC 1.8.1.4). Catalysed by dihydrolipoyl dehydrogenase: lpdA (MMS_A0301), MMS_A0596.
